One subsystem of matlab (LabFisUFV/lista-GEM), a genome-scale metabolic model of an organism or community that the file does not name: 32 reactions and 20 genes.
The model file names no subsystems; reactions are grouped by the subsystem or pathway that their identifiers have in BiGG, VMH, KEGG or MetaCyc, so a group may be only a fragment of its pathway.

reaction | equation | compartment | EC | gene rule | PMID
2-deoxy-D-arabino-heptulosonate 7-phosphate synthetase | D-erythrose 4-phosphate + H2O + phosphoenolpyruvate → 7-phospho-2-dehydro-3-deoxy-D-arabino-heptonic acid + phosphate | mitochondrion | 2.5.1.54 | ODQ72126.1 or ODQ75752.1 or ODQ72126.1 or ODQ75752.1 | -
3-deoxy-D-arabino-heptulosonate 7-phosphate synthetase | D-erythrose 4-phosphate + H2O + phosphoenolpyruvate → 7-phospho-2-dehydro-3-deoxy-D-arabino-heptonic acid + phosphate | cytoplasm | 2.5.1.54 | ODQ72126.1 or ODQ75752.1 or ODQ72126.1 or ODQ75752.1 | -
3-dehydroquinate synthase | 7-phospho-2-dehydro-3-deoxy-D-arabino-heptonic acid → 3-dehydroquinate + phosphate | cytoplasm | 1.1.1.25, 2.5.1.19, 2.7.1.71, 4.2.1.10, 4.2.3.4 | ODQ75844.1 | -
3-dehydroquinate dehydratase | 3-dehydroquinate → 3-dehydroshikimate + H2O | cytoplasm | 1.1.1.25, 2.5.1.19, 2.7.1.71, 4.2.1.10, 4.2.3.4 | ODQ75844.1 | -
shikimate dehydrogenase | 3-dehydroshikimate + H+ + NADPH → NADP(+) + shikimate | cytoplasm | 1.1.1.25, 2.5.1.19, 2.7.1.71, 4.2.1.10, 4.2.3.4 | ODQ75844.1 | -
prephenate dehydrogenase (NADP) | NADP(+) + prephenate → 3-(4-hydroxyphenyl)pyruvate + CO2 + NADPH | cytoplasm | 1.3.1.13 | ODQ72077.1 | -
tyrosine transaminase | 3-(4-hydroxyphenyl)pyruvate + L-glutamate ⇌ 2-oxoglutarate + L-tyrosine | cytoplasm | 2.6.1.39, 2.6.1.57 | ODQ70471.1 or ODQ70511.1 | -
2-aminoadipate transaminase | 2-oxoadipic acid + L-glutamate ⇌ 2-oxoglutarate + L-2-aminoadipate | cytoplasm | 2.6.1.39, 2.6.1.57, 2.6.1.7 | ODQ72953.1 | -
aspartate transaminase | 2-oxoglutarate + L-aspartate ⇌ L-glutamate + oxaloacetate | cytoplasm | 2.6.1.1 | ODQ71164.1 or ODQ72051.1 | -
histidinol-phosphate transaminase | 3-(imidazol-4-yl)-2-oxopropyl dihydrogen phosphate + L-glutamate → 2-oxoglutarate + L-histidinol phosphate | cytoplasm | 2.6.1.9 | ODQ76348.1 | -
L-erythro-4-hydroxyglutamate:2-oxoglutarate aminotransferase | 2-oxoglutarate + erythro-4-hydroxy-L-glutamic acid → 4-hydroxy-2-oxoglutarate + L-glutamate | cytoplasm | 2.6.1.1 | ODQ71164.1 or ODQ72051.1 | -
phenylalanine transaminase | 2-oxoglutarate + L-phenylalanine ⇌ keto-phenylpyruvate + L-glutamate | cytoplasm | 2.6.1.39, 2.6.1.57 | ODQ70471.1 or ODQ70511.1 | -
phenylalanine transaminase | L-phenylalanine + pyruvate ⇌ keto-phenylpyruvate + L-alanine | cytoplasm | 2.6.1.57, 2.6.1.7 | ODQ70471.1 or ODQ70511.1 | -
tryptophan transaminase | keto-phenylpyruvate + L-tryptophan → indole-3-pyruvate + L-phenylalanine | cytoplasm | 2.6.1.57, 2.6.1.7 | ODQ70471.1 or ODQ70511.1 | -
tyrosine transaminase | 3-(4-hydroxyphenyl)pyruvate + L-alanine ⇌ L-tyrosine + pyruvate | cytoplasm | 2.6.1.57, 2.6.1.7 | ODQ70471.1 or ODQ70511.1 | -
tryptophan transaminase | 2-oxoglutarate + L-tryptophan → indole-3-pyruvate + L-glutamate | cytoplasm | 2.6.1.39, 2.6.1.57 | ODQ70471.1 or ODQ70511.1 | -
4-hydroxyphenylpyruvate dioxygenase | 3-(4-hydroxyphenyl)pyruvate + oxygen → CO2 + homogentisate | cytoplasm | 1.13.11.27 | ODQ76756.1 or ODQ76833.1 | -
shikimate kinase | ATP + shikimate → 3-phosphoshikimic acid + ADP + H+ | cytoplasm | 1.1.1.25, 2.5.1.19, 2.7.1.71, 4.2.1.10, 4.2.3.4 | ODQ75844.1 | -
3-phosphoshikimate 1-carboxyvinyltransferase | 3-phosphoshikimic acid + phosphoenolpyruvate → 5-O-(1-carboxyvinyl)-3-phosphoshikimic acid + phosphate | cytoplasm | 1.1.1.25, 2.5.1.19, 2.7.1.71, 4.2.1.10, 4.2.3.4 | ODQ75844.1 | -
chorismate synthase | 5-O-(1-carboxyvinyl)-3-phosphoshikimic acid → chorismate + phosphate | cytoplasm | 4.2.3.5 | ODQ72579.1 | -
anthranilate synthase | chorismate + L-glutamine → anthranilate + H+ + L-glutamate + pyruvate | cytoplasm | 4.1.3.27 | (ODQ72190.1 and ODQ75118.1) or ODQ75129.1 | -
anthranilate phosphoribosyltransferase | anthranilate + PRPP → diphosphate + N-(5-phospho-beta-D-ribosyl)anthranilate | cytoplasm | 2.4.2.18 | ODQ71165.1 | -
phosphoribosylanthranilate isomerase | N-(5-phospho-beta-D-ribosyl)anthranilate → 1-(2-carboxyphenylamino)-1-deoxy-D-ribulose 5-phosphate | cytoplasm | 5.3.1.24 | ODQ75118.1 or ODQ75129.1 | -
indole-3-glycerol-phosphate synthase | 1-(2-carboxyphenylamino)-1-deoxy-D-ribulose 5-phosphate + H+ → 1-C-(indol-3-yl)glycerol 3-phosphate + CO2 + H2O | cytoplasm | 4.1.1.48, 4.1.3.27 | ODQ75118.1 or ODQ75129.1 | -
tryptophan synthase (indoleglycerol phosphate) | 1-C-(indol-3-yl)glycerol 3-phosphate + L-serine → glyceraldehyde 3-phosphate + H2O + L-tryptophan | cytoplasm | 4.2.1.20 | ODQ71279.1 or ODQ71279.1 | -
chorismate mutase | chorismate → prephenate | cytoplasm | 5.4.99.5 | ODQ76639.1 | -
prephenate dehydratase | H+ + prephenate → CO2 + H2O + keto-phenylpyruvate | cytoplasm | 4.2.1.51 | ODQ72774.1 | -
aspartate transaminase | L-glutamate + oxaloacetate → 2-oxoglutarate + L-aspartate | mitochondrion | 2.6.1.1 | ODQ71164.1 or ODQ72051.1 | -
L-erythro-4-hydroxyglutamate:2-oxoglutarate aminotransferase | 2-oxoglutarate + erythro-4-hydroxy-L-glutamic acid → 4-hydroxy-2-oxoglutarate + L-glutamate | mitochondrion | 2.6.1.1 | ODQ71164.1 or ODQ72051.1 | -
aspartate transaminase | 2-oxoglutarate + L-aspartate ⇌ L-glutamate + oxaloacetate | peroxisome | 2.6.1.1 | ODQ71164.1 or ODQ72051.1 | -
tyrosine transaminase | 3-(4-hydroxyphenyl)pyruvate + L-glutamate → 2-oxoglutarate + L-tyrosine | peroxisome | 2.6.1.1 | ODQ71164.1 or ODQ72051.1 | -
L-erythro-4-hydroxyglutamate:2-oxoglutarate aminotransferase | 2-oxoglutarate + erythro-4-hydroxy-L-glutamic acid → 4-hydroxy-2-oxoglutarate + L-glutamate | peroxisome | 2.6.1.1 | ODQ71164.1 or ODQ72051.1 | -

Subsystem: Phenylalanine, tyrosine and tryptophan biosynthesis